Nitrogen metabolism in Thiomicrospira cyclica ALM1
Subsystem of KBase model GCF_000214825.1, a genome-scale metabolic model of Thiomicrospira cyclica ALM1. It holds 3 reactions and 3 genes.
The model file names no subsystems; reactions are grouped by the subsystem or pathway that their identifiers have in BiGG, VMH, KEGG or MetaCyc, so a group may be only a fragment of its pathway.

1. ammonium-hydroxide:NADP+ oxidoreductase (rxn00568_c0), EC 1.6.6.-, 1.7.1.15, 1.7.1.4
   3 NADH + 5 H+ + Nitrite → 2 H2O + 3 NAD + NH3  (cytosol)
   Genes: THICY_RS04040 and THICY_RS04055 and THICY_RS04045

2. Nitrite reductase (NAD(P)H) (rxn00569_c0), EC 1.7.1.4
   3 NADPH + 5 H+ + Nitrite → 2 H2O + 3 NADP + NH3  (cytosol)
   Genes: THICY_RS04040 and THICY_RS04045

3. carbonate hydro-lyase (carbon-dioxide-forming) (rxn00102_c0), EC 4.2.1.1
   H2O + CO2 → H+ + H2CO3  (cytosol)
   KEGG R00132